# Monobactam biosynthesis - Cronobacter sakazakii Sp291
KEGG pathway csz00261
Organism: Cronobacter sakazakii Sp291 (Prokaryotes > Bacteria > Enterobacteria > Cronobacter)
Genes are placed on KEGG's reference pathway by orthology. The organism may not use every step.
Class: Metabolism > Biosynthesis of other secondary metabolites

[Reactions]
  L-Aspartate => 4-Phospho-L-aspartate. ATP + L-Aspartate <=> ADP + 4-Phospho-L-aspartate (R00480, EC 2.7.2.4). Catalysed by aspartate kinase: CSSP291_00305; bifunctional aspartokinase / homoserine dehydrogenase 1: thrA (CSSP291_15435); bifunctional aspartokinase / homoserine dehydrogenase 2: metL (CSSP291_17655).
  Sulfate => Adenylyl sulfate. ATP + Sulfate <=> Diphosphate + Adenylyl sulfate (R00529, EC 2.7.7.4). Catalysed by sulfate adenylyltransferase subunit 1: cysN (CSSP291_02730); sulfate adenylyltransferase subunit 2: CSSP291_02725.
  Pyruvate + L-Aspartate 4-semialdehyde => (2S,4S)-4-Hydroxy-2,3,4,5-tetrahydrodipicolinate. L-Aspartate 4-semialdehyde + Pyruvate <=> (2S,4S)-4-Hydroxy-2,3,4,5-tetrahydrodipicolinate + H2O (R10147, EC 4.3.3.7). Catalysed by 4-hydroxy-tetrahydrodipicolinate synthase: CSSP291_03780, CSSP291_20778.
  (2S,4S)-4-Hydroxy-2,3,4,5-tetrahydrodipicolinate => 2,3,4,5-Tetrahydrodipicolinate. 2,3,4,5-Tetrahydrodipicolinate + NAD+ + H2O <=> (2S,4S)-4-Hydroxy-2,3,4,5-tetrahydrodipicolinate + NADH + H+ (R04198, EC 1.17.1.8). Catalysed by 4-hydroxy-tetrahydrodipicolinate reductase: CSSP291_15275.
  (2S,4S)-4-Hydroxy-2,3,4,5-tetrahydrodipicolinate => 2,3,4,5-Tetrahydrodipicolinate. 2,3,4,5-Tetrahydrodipicolinate + NADP+ + H2O <=> (2S,4S)-4-Hydroxy-2,3,4,5-tetrahydrodipicolinate + NADPH + H+ (R04199, EC 1.17.1.8). Catalysed by 4-hydroxy-tetrahydrodipicolinate reductase: CSSP291_15275.

[Other genes on the map]
  CSSP291_19840: aspartate-semialdehyde dehydrogenase [K00133; EC 1.2.1.11]
